Geraniol degradation in Arabidopsis thaliana
Subsystem of Arabidopsis (sysbiolux/ISB705MetabolicNetworkModeling), a genome-scale metabolic model of Arabidopsis thaliana. It holds 3 reactions and 5 genes.
The model file names no subsystems; reactions are grouped by the subsystem or pathway that their identifiers have in BiGG, VMH, KEGG or MetaCyc, so a group may be only a fragment of its pathway.

1. acetyl-CoA C-acyltransferase, putative / 3-ketoacyl-CoA thiolase, putative (R08091_c)
   7-Methyl-3-oxo-6-octenoyl-CoA + CoA_x => 5-Methylhex-4-enoyl-CoA + Acetyl-CoA
   Genes: PKT4 [AT1G04710] or PKT3 [AT2G33150] or KAT5 [AT5G48880]

2. enoyl-CoA hydratase/isomerase family protein (R08093_c)
   (2E)-5-Methylhexa-2,4-dienoyl-CoA + H2O_x => 3-Hydroxy-5-methylhex-4-enoyl-CoA
   Genes: ECHIA [AT4G16210] or AT4G16800

3. acetyl-CoA C-acyltransferase, putative / 3-ketoacyl-CoA thiolase, putative (R08095_c)
   5-Methyl-3-oxo-4-hexenoyl-CoA + CoA_x => 3-Methylcrotonyl-CoA + Acetyl-CoA
   Genes: PKT4 [AT1G04710] or PKT3 [AT2G33150] or KAT5 [AT5G48880]

Genes: PKT4, PKT3, KAT5, ECHIA, AT4G16800